One subsystem of ArabidopsisJuvenileLeafModel (emilpaulitz/PCM), a genome-scale metabolic model of Arabidopsis thaliana: 4 reactions and 1 gene.

1. RXN-4222
   24-methylenecholesterol <=> 24-methyldesmosterol  (endoplasmic_reticulum)
   Genes: DWF1

2. RXN-708, EC 1.3.-.-
   24-methyldesmosterol + 2 H+ <=> campesterol  (endoplasmic_reticulum)
   Genes: DWF1

3. RXN-4221
   isofucosterol <=> delta24-25-sitosterol  (endoplasmic_reticulum)
   Genes: DWF1

4. RXN-4224
   delta24-25-sitosterol + 2 H+ <=> sitosterol  (endoplasmic_reticulum)
   Genes: DWF1

Subsystem: Sterol biosynthesis